Glycerol and Glycerol-3-phosphate Uptake and Utilization in Thermotoga maritima MSB8
Subsystem of Thermotoga maritima MSB8 SEED model (ModelSEED/ProjectNotebooks), a genome-scale metabolic model of Thermotoga maritima MSB8. It holds 7 reactions and 6 genes.

1. ATP:glycerol 3-phosphotransferase (rxn00615), EC 2.7.1.30
   ATP + Glycerol <=> ADP + Glycerol-3-phosphate  (cytosol)
   Genes: (peg.1414) or (peg.944)

2. sn-Glycerol-3-phosphate:(acceptor) 2-oxidoreductase (rxn00616), EC 1.1.99.5
   FAD + Glycerol-3-phosphate <=> Glycerone-phosphate + FADH2  (cytosol)
   Genes: peg.1416

3. sn-Glycerol-3-phosphate:NADP+ 2-oxidoreductase (rxn00612), EC 1.1.1.94
   NADP + Glycerol-3-phosphate <=> NADPH + H+ + Glycerone-phosphate  (cytosol)
   Genes: peg.373

4. sn-Glycerol-3-phosphate:NAD+ 2-oxidoreductase (rxn00611), EC 1.1.1.8
   NAD + Glycerol-3-phosphate <=> NADH + H+ + Glycerone-phosphate  (cytosol)
   Genes: peg.373

5. sn-Glycero-3-phosphoethanolamine glycerophosphohydrolase (rxn01073), EC 3.1.4.2
   H2O + Glycerophosphoethanolamine <=> Glycerol-3-phosphate + Aminoethanol  (cytosol)
   Genes: peg.1605

6. sn-Glycero-3-phosphocholine glycerophosphohydrolase (rxn00758), EC 3.1.4.2
   H2O + Glycerophosphocholine <=> Glycerol-3-phosphate + Choline  (cytosol)
   Genes: peg.1605

7. Glycerol:NAD+ oxidoreductase (rxn00762), EC 1.1.1.6
   NAD + Glycerol <=> NADH + H+ + Glycerone  (cytosol)
   Genes: peg.417

Genes: peg.1416, peg.1414, peg.944, peg.1605, peg.417, peg.373